EMBL GEMs Bradyrhizobium elkanii USDA 76: Exchange and demand reactions
Organism: Bradyrhizobium elkanii USDA 76
203 reactions.

Boundary reactions, extracellular space, both ways: D-Glucose; H2O; H+; 2 Hydroxymethyl phenol; 3,4-Dihydroxy-trans-cinnamate; L-Leucine; 3 Hydroxyphenylacetic acid; 3-Oxoadipate; L-alanine-D-glutamate-meso-2,6-diaminoheptanedioate; 4-Hydroxybenzoate; L-Alanine; Chloride; 5-Methylthio-D-ribose; Dextrin; L-Arabinose; Acetoacetate; Acetaldehyde; Acetate; Phosphate; Adenosine; Inosine; Ammonium; Acetamide; 2-Oxoglutarate; L-Malate; L-Asparagine; D-Alanine; L-Glutamine; Glycine; L-Threonine; L-Arginine; Allantoin; AMP; Cys-Gly; Maltose; D Arabinose; Fe3+; Arbutin; L-Lysine; L-Aspartate; Arsenite; Arsenate; Potassium; L-Proline; Cellobiose; Methanol; Alpha Methyl D glucoside; Beta Methylglucoside; Butanesulfonate; Butanesulfonate; Butyrate (n-C4:0); Benzoate; Calcium; Choline sulfate; Citrate; Magnesium; Mn2+; Co2+; Zinc; Succinate; Formate; Oxalate; CMP; CO2; Coniferol; Cytosine; Cu2+; Cu+; Cyanate; O2; L-Glutamate; Cytidine; Deoxyadenosine; DAMP; Decanoate (n-C10:0); DCMP; Deoxycytidine; 2-Dehydro-3-deoxy-D-gluconate; DGMP; Deoxyguanosine; Dihydroxyacetone; D-Lactate; Deoxyribose; DTMP; Deoxyuridine; D-Galacturonate; Ethanesulfonate; Ethanesulfonate; Ethanol; H2; Fe2+; Enterochelin; Folate; D-Fructose; Fumarate; Sn-Glycero-3-phosphocholine; Sn-Glycero-3-phospho-1-inositol; Glycerophosphoserine; D-Galactonate; D Galactarate; D-Galactarate; Reduced glutathione; D-Gluconate; D-Glucarate; D-Glucuronate; Glycerol 3-phosphate; Glycine betaine; Glycerol 2-phosphate; (R)-Glycerate; Glycolate; Glycerol; 4-Amino-4-deoxy-L-arabinose modified core oligosaccharide lipid A (G. metallireducens, variant 1); GMP; Guanosine; Oxidized glutathione; Hydrogen peroxide; Guanine; Hydrogen sulfide; 3-hydroxycinnamic acid; Hexanesulfonate; L-Histidine; 4-Hydroxyphenylacetate; 3-(3-hydroxy-phenyl)propionate; Hydroquinone; Hypoxanthine; Taurine; Isobutyrate; Isocitrate; L-Isoleucine; IMP; Myo-Inositol; Isethionic acid; Isethionate; KDO(2)-lipid IV(A); KDO(2)-lipid (A); L-Lactate; D-Malate; Maltoheptaose; Mannotetraose; Two linked disacharide pentapeptide murein units (uncrosslinked, middle of chain); Two disacharide linked murein units, pentapeptide crosslinked tetrapeptide (A2pm->D-ala) (middle of chain); Three disacharide linked murein units (pentapeptide crosslinked tetrapeptide (A2pm->D-ala) tetrapeptide corsslinked tetrapeptide (A2pm->D-ala)) (middle of chain); Two disacharide linked murein units, tetrapeptide corsslinked tetrapeptide (A2pm->D-ala) (middle of chain); Three disacharide linked murein units (tetrapeptide crosslinked tetrapeptide (A2pm->D-ala) & tetrapeptide corsslinked tetrapeptide (A2pm->D-ala)) (middle of chain); Two linked disacharide pentapeptide and tetrapeptide murein units (uncrosslinked, middle of chain); Two linked disacharide tetrapeptide murein units (uncrosslinked, middle of chain); Two linked disacharide tetrapeptide and tripeptide murein units (uncrosslinked, middle of chain); Two linked disacharide pentapeptide and tripeptide murein units (uncrosslinked, middle of chain); L-Methionine; Molybdate.
Boundary reactions, extracellular space, both ways: Methanesulfonate; NMN; Nitrite; UMP; N Ribosylnicotinamide C11H15N2O5; Nitrate; Nitric oxide; Uridine; Oxaloacetate; Octanoate (n-C8:0); Orotate; Phenylacetic acid; Phthiocerol dimycocerosate A (Mtb); Propionate (n-C3:0); Phenylpropanoate; L-Prolinylglycine; Putrescine; Pyruvate; Quinate; Sulfate; L-Valine; Ribitol; Spermidine; Urea; D-Ribose; Salmochelin-S4; Salicin; D-Sorbitol; Shikimate; Sulfite; Sulfur; Sulfoacetate; Sulfoacetate; Trans 4 Hydroxycinnamate; D-tartrate; L-tartrate; Thymidine; Trimethylamine; Trimethylamine N-oxide; Toluene; Trehalose; Thiosulfate; Uracil; Xanthosine 5'-phosphate; Xanthosine; D-Xylose; L-Xylulose.
Boundary reactions, cytosol, leaves the system: 4-Hydroxy-benzyl alcohol; 5'-deoxyribose; Bis-molybdopterin guanine dinucleotide; Heme O; Lipoate (protein bound); Siroheme.